Sulfur cycle - Leptospira kirschneri
KEGG pathway lkr01320
Organism: Leptospira kirschneri (Prokaryotes > Bacteria > Spirochaetota > Leptospira)
Genes are placed on KEGG's reference pathway by orthology. The organism may not use every step.
Class: Pathway map

Assimilatory sulfate reduction, sulfate => H2S (module M00176, partly present):
1. Sulfate => Adenylyl sulfate. ATP + Sulfate <=> Diphosphate + Adenylyl sulfate (R00529, EC 2.7.7.4). Catalysed by sulfate adenylyltransferase subunit 1: FH602_04835; sulfate adenylyltransferase subunit 2: cysD (FH602_04840).
2. Adenylyl sulfate => 3'-Phosphoadenylyl sulfate. Reaction R00509. No gene is listed for this step.
3. 3'-Phosphoadenylyl sulfate => Sulfite. Thioredoxin + 3'-Phosphoadenylyl sulfate <=> Thioredoxin disulfide + Sulfite + Adenosine 3',5'-bisphosphate (R02021, EC 1.8.4.8). Catalysed by phosphoadenosine phosphosulfate reductase: FH602_04845.
4. Sulfite => Hydrogen sulfide. Hydrogen sulfide + 6 Oxidized ferredoxin + 3 H2O <=> Sulfite + 6 Reduced ferredoxin + 6 H+ (R00859, EC 1.8.7.1). Catalysed by sulfite reductase (ferredoxin): FH602_04820.

Further reactions:
* Hydrogen sulfide => L-Cysteine. O-Acetyl-L-serine + Hydrogen sulfide <=> L-Cysteine + Acetate (R00897, EC 2.5.1.47). Catalysed by cysteine synthase: cysK (FH602_15825), FH602_17660.

Modules complete in this genome:
* Cysteine biosynthesis, serine => cysteine (M00021)
